One subsystem of bin20.mdl (vicru93/Community-scale-metabolic-modelling-in-AD), a genome-scale metabolic model of an organism or community that the file does not name: 4 reactions and 6 genes.
The model file names no subsystems; reactions are grouped by the subsystem or pathway that their identifiers have in BiGG, VMH, KEGG or MetaCyc, so a group may be only a fragment of its pathway.

- GSH + Formaldehyde <=> S-(Hydroxymethyl)glutathione in the cytosol. S-(hydroxymethyl)glutathione synthase (EC 4.4.1.22), no gene assigned. Rhea 22489, 22491; KEGG R06982; MetaNetX MNXR99239.
- ATP + D-fructose-6-phosphate => ADP + H+ + D-fructose-1,6-bisphosphate in the cytosol. ATP:D-fructose-6-phosphate 1-phosphotransferase (EC 2.7.1.11), encoded by bin20_SPAdes_re-assembly_contigs.fa_assembly.RAST.CDS.1907_mRNA and bin20_SPAdes_re-assembly_contigs.fa_assembly.RAST.CDS.2865 and bin20_SPAdes_re-assembly_contigs.fa_assembly.RAST.CDS.1907 and bin20_SPAdes_re-assembly_contigs.fa_assembly.RAST.CDS.2865_mRNA. Rhea 16112; KEGG R00756; MetaNetX MNXR138694.
- D-fructose-1,6-bisphosphate <=> Glycerone-phosphate + Glyceraldehyde3-phosphate in the cytosol. D-fructose-1,6-bisphosphate D-glyceraldehyde-3-phosphate-lyase (glycerone-phosphate-forming) (EC 4.1.2.13), encoded by bin20_SPAdes_re-assembly_contigs.fa_assembly.RAST.CDS.1177 and bin20_SPAdes_re-assembly_contigs.fa_assembly.RAST.CDS.1177_mRNA. Rhea 14732; KEGG R01068; MetaNetX MNXR99459.
- H2O + D-fructose-1,6-bisphosphate => Phosphate + D-fructose-6-phosphate in the cytosol. D-Fructose-1,6-bisphosphate 1-phosphohydrolase (EC 3.1.3.11), no gene assigned. Rhea 11067, 11065; KEGG R00762; MetaNetX MNXR138346.

Subsystem: Methane metabolism